Path2Models BMID000000140743: beta-Alanine metabolism
Organism: Cellulomonas flavigena (strain ATCC 482 / DSM 20109 / NCIB 8073 / NRS 134)
8 reactions and 10 genes.
The model assigns no subsystems; reactions are grouped by the KEGG pathway of their KEGG reaction, so a group may be only a fragment of its pathway. Arrows are two-way because the pipeline did not curate directions.

- H(+) + 5'-S-methyl-5'-thioadenosine + spermine(4+) <=> spermidine(3+) + S-adenosylmethioninaminium in the intracellular. S-adenosylmethioninamine:spermidine 3-aminopropyltransferase (EC 2.5.1.16, 2.5.1.22), encoded by Cfla_3503 or MetaCyc_GHDJ_3557_MONOMER. KEGG R02869.
- 3-oxopropanoate + L-glutamate <=> beta-alanine zwitterion + 2-oxoglutarate in the intracellular. beta-alanine:2-oxoglutarate aminotransferase (EC 2.6.1.19, 2.6.1.55), encoded by Cfla_1438. KEGG R00908.
- H(+) + diphosphate(3-) + AMP + (R)-pantothenate <=> beta-alanine zwitterion + ATP + (R)-pantoate in the intracellular. (R)-Pantoate:beta-alanine ligase (AMP-forming) (EC 6.3.2.1), encoded by Cfla_0635 or MetaCyc_GHDJ_643_MONOMER. KEGG R02473.
- H(+) + L-aspartate(1-) <=> CO(2) + beta-alanine zwitterion in the intracellular. L-aspartate 1-carboxy-lyase (beta-alanine-forming) (EC 4.1.1.11, 4.1.1.15), encoded by Cfla_0636 or MetaCyc_GHDJ_644_MONOMER. KEGG R00489.
- 3-oxopropanoate + L-alanine zwitterion <=> beta-alanine zwitterion + pyruvate in the intracellular. L-Alanine:3-oxopropanoate aminotransferase (EC 2.6.1.18), encoded by Cfla_1438. KEGG R00907.
- 2 H(+) + H2O + N-carbamoyl-beta-alaninate <=> CO(2) + beta-alanine zwitterion + NH4(+) in the intracellular. N-Carbamoyl-beta-alanine amidohydrolase (EC 3.5.1.6), encoded by MetaCyc_GHDJ_1455_MONOMER. KEGG R00905.
- H(+) + uracil + NADPH <=> NADP(+) + 5,6-dihydrouracil in the intracellular. 5,6-Dihydrouracil:NADP+ oxidoreductase (EC 1.3.1.1, 1.3.1.2), no gene assigned. KEGG R00978.
- H2O + 5,6-dihydrouracil <=> H(+) + N-carbamoyl-beta-alaninate in the intracellular. 5,6-Dihydrouracil amidohydrolase (EC 3.5.2.2), encoded by Cfla_1432 or MetaCyc_GHDJ_1456_MONOMER. KEGG R02269.

Genes: Cfla_1432, MetaCyc_GHDJ_1456_MONOMER, Cfla_3503, MetaCyc_GHDJ_3557_MONOMER, Cfla_1438, Cfla_0635, MetaCyc_GHDJ_643_MONOMER, Cfla_0636, MetaCyc_GHDJ_644_MONOMER, MetaCyc_GHDJ_1455_MONOMER